Pathway: 2-Oxocarboxylic acid metabolism - Paraburkholderia fungorum
KEGG pathway bfn01210
Organism: Paraburkholderia fungorum (Prokaryotes > Bacteria > Betaproteobacteria > Paraburkholderia)
The steps and any description are KEGG's general ones. This genome's genes are matched to them by orthology.
Class: Pathway map

Valine/isoleucine biosynthesis, pyruvate => valine / 2-oxobutanoate => isoleucine (module M00019, complete in this genome)
1) Pyruvate => (S)-2-Acetolactate. (S)-2-Acetolactate + CO2 <=> 2 Pyruvate (R00226, EC 2.2.1.6). Catalysed by acetolactate synthase I/II/III large subunit: OI25_1560, ilvB (OI25_449), OI25_513, OI25_5515, OI25_7341; acetolactate synthase I/III small subunit: ilvN (OI25_448).
2) (S)-2-Acetolactate <=> 3-Hydroxy-3-methyl-2-oxobutanoic acid (R05071, EC 1.1.1.86). Catalysed by ketol-acid reductoisomerase: ilvC (OI25_447).
3) 3-Hydroxy-3-methyl-2-oxobutanoic acid => (R)-2,3-Dihydroxy-3-methylbutanoate. (R)-2,3-Dihydroxy-3-methylbutanoate + NADP+ <=> 3-Hydroxy-3-methyl-2-oxobutanoic acid + NADPH + H+ (R04440, EC 1.1.1.86). Catalysed by ketol-acid reductoisomerase: ilvC.
* Alternative to steps 2-3: (S)-2-Acetolactate => (R)-2,3-Dihydroxy-3-methylbutanoate. (R)-2,3-Dihydroxy-3-methylbutanoate + NADP+ <=> (S)-2-Acetolactate + NADPH + H+ (R04439, EC 1.1.1.86). Catalysed by ketol-acid reductoisomerase: ilvC.
4) (R)-2,3-Dihydroxy-3-methylbutanoate => 3-Methyl-2-oxobutanoic acid. (R)-2,3-Dihydroxy-3-methylbutanoate <=> 3-Methyl-2-oxobutanoic acid + H2O (R04441, EC 4.2.1.9). Catalysed by dihydroxy-acid dehydratase: OI25_5427, ilvD (OI25_5735), ilvD (OI25_742).
5) 3-Methyl-2-oxobutanoic acid <=> L-Valine. L-Valine + 2-Oxoglutarate <=> 3-Methyl-2-oxobutanoic acid + L-Glutamate (R01214, EC 2.6.1.42). Catalysed by branched-chain amino acid aminotransferase: ilvE (OI25_2138).
6) New starting compound: 2-Oxobutanoate => (S)-2-Aceto-2-hydroxybutanoate. Pyruvate + 2-Oxobutanoate <=> (S)-2-Aceto-2-hydroxybutanoate + CO2 (R08648, EC 2.2.1.6). Catalysed by acetolactate synthase I/II/III large subunit: OI25_1560, ilvB, OI25_513, OI25_5515, OI25_7341; acetolactate synthase I/III small subunit: ilvN.
7) (S)-2-Aceto-2-hydroxybutanoate <=> (R)-3-Hydroxy-3-methyl-2-oxopentanoate (R05069, EC 1.1.1.86). Catalysed by ketol-acid reductoisomerase: ilvC.
8) (R)-3-Hydroxy-3-methyl-2-oxopentanoate => (R)-2,3-Dihydroxy-3-methylpentanoate. (R)-2,3-Dihydroxy-3-methylpentanoate + NADP+ <=> (R)-3-Hydroxy-3-methyl-2-oxopentanoate + NADPH + H+ (R05068, EC 1.1.1.86). Catalysed by ketol-acid reductoisomerase: ilvC.
9) (R)-2,3-Dihydroxy-3-methylpentanoate => (S)-3-Methyl-2-oxopentanoic acid. (R)-2,3-Dihydroxy-3-methylpentanoate <=> (S)-3-Methyl-2-oxopentanoic acid + H2O (R05070, EC 4.2.1.9). Catalysed by dihydroxy-acid dehydratase: OI25_5427, ilvD.
10) (S)-3-Methyl-2-oxopentanoic acid <=> L-Isoleucine. L-Isoleucine + 2-Oxoglutarate <=> (S)-3-Methyl-2-oxopentanoic acid + L-Glutamate (R02199, EC 2.6.1.42). Catalysed by branched-chain amino acid aminotransferase: ilvE.

Citrate cycle, first carbon oxidation, oxaloacetate => 2-oxoglutarate (module M00010, complete in this genome)
1) Oxaloacetate + Acetyl-CoA => Citrate. Citrate + CoA <=> Acetyl-CoA + H2O + Oxaloacetate (R00351, EC 2.3.3.1, 2.3.3.5). Catalysed by citrate synthase: OI25_2241, OI25_3022, gltA (OI25_5307), gltA (OI25_6901); 2-methylcitrate synthase: OI25_4746, OI25_5316.
2) Citrate => Isocitrate. Citrate <=> cis-Aconitate + H2O (R01325, EC 4.2.1.3). Catalysed by aconitate hydratase: acnA (OI25_5319), acnA (OI25_6093). Then: Isocitrate <=> cis-Aconitate + H2O (R01900, EC 4.2.1.3). Catalysed by aconitate hydratase: acnA. Alternatively: Citrate <=> Isocitrate (R01324, EC 4.2.1.3). Catalysed by aconitate hydratase: acnA.
3) Isocitrate => 2-Oxoglutarate. Isocitrate + NADP+ <=> Oxalosuccinate + NADPH + H+ (R01899, EC 1.1.1.42). Catalysed by isocitrate dehydrogenase: icd (OI25_2256), OI25_6239. Then: Oxalosuccinate <=> 2-Oxoglutarate + CO2 (R00268, EC 1.1.1.42). Catalysed by isocitrate dehydrogenase: icd, OI25_6239. Alternatively: Isocitrate + NADP+ <=> 2-Oxoglutarate + CO2 + NADPH + H+ (R00267, EC 1.1.1.42). Catalysed by isocitrate dehydrogenase: icd, OI25_6239.

Ornithine biosynthesis, glutamate => ornithine (module M00028, complete in this genome)
1) L-Glutamate => N-Acetyl-L-glutamate. Acetyl-CoA + L-Glutamate <=> CoA + N-Acetyl-L-glutamate (R00259, EC 2.3.1.1). Catalysed by glutamate N-acetyltransferase / amino-acid N-acetyltransferase: argJ (OI25_1957); amino-acid N-acetyltransferase: argA (OI25_2814).
2) N-Acetyl-L-glutamate => N-Acetyl-L-glutamate 5-phosphate. ATP + N-Acetyl-L-glutamate <=> ADP + N-Acetyl-L-glutamate 5-phosphate (R02649, EC 2.7.2.8). Catalysed by acetylglutamate kinase: argB (OI25_1357).
3) N-Acetyl-L-glutamate 5-phosphate => N-Acetyl-L-glutamate 5-semialdehyde. N-Acetyl-L-glutamate 5-semialdehyde + Orthophosphate + NADP+ <=> N-Acetyl-L-glutamate 5-phosphate + NADPH + H+ (R03443, EC 1.2.1.38). Catalysed by N-acetyl-gamma-glutamyl-phosphate reductase: argC (OI25_1722), argC (OI25_5695).
4) N-Acetyl-L-glutamate 5-semialdehyde => N-Acetylornithine. N-Acetylornithine + 2-Oxoglutarate <=> N-Acetyl-L-glutamate 5-semialdehyde + L-Glutamate (R02283, EC 2.6.1.11). Catalysed by acetylornithine/N-succinyldiaminopimelate aminotransferase: OI25_2284.
5) N-Acetylornithine => L-Ornithine. N-Acetylornithine + H2O <=> Acetate + L-Ornithine (R00669, EC 3.5.1.16). Catalysed by acetylornithine deacetylase: argE (OI25_3443). Alternatively: N-Acetylornithine + L-Glutamate <=> L-Ornithine + N-Acetyl-L-glutamate (R02282, EC 2.3.1.35). Catalysed by glutamate N-acetyltransferase / amino-acid N-acetyltransferase: argJ.

Leucine biosynthesis, 2-oxoisovalerate => 2-oxoisocaproate (module M00432, complete in this genome)
1) 3-Methyl-2-oxobutanoic acid + Acetyl-CoA => alpha-Isopropylmalate. alpha-Isopropylmalate + CoA <=> Acetyl-CoA + 3-Methyl-2-oxobutanoic acid + H2O (R01213, EC 2.3.3.13). Catalysed by 2-isopropylmalate synthase: OI25_1131, leuA (OI25_2727), leuA (OI25_444).
2) alpha-Isopropylmalate => (2R,3S)-3-Isopropylmalate. alpha-Isopropylmalate <=> 2-Isopropylmaleate + H2O (R03968, EC 4.2.1.33). Catalysed by 3-isopropylmalate/(R)-2-methylmalate dehydratase large subunit: leuC (OI25_5306), leuC (OI25_5713), OI25_6700; 3-isopropylmalate/(R)-2-methylmalate dehydratase small subunit: leuD (OI25_5304), leuD (OI25_5714). Then: (2R,3S)-3-Isopropylmalate <=> 2-Isopropylmaleate + H2O (R04001, EC 4.2.1.33). Catalysed by 3-isopropylmalate/(R)-2-methylmalate dehydratase large subunit: leuC, OI25_6700; 3-isopropylmalate/(R)-2-methylmalate dehydratase small subunit: leuD.
3) (2R,3S)-3-Isopropylmalate => 4-Methyl-2-oxopentanoate. (2R,3S)-3-Isopropylmalate + NAD+ <=> (2S)-2-Isopropyl-3-oxosuccinate + NADH + H+ (R04426, EC 1.1.1.85). Catalysed by 3-isopropylmalate dehydrogenase: leuB (OI25_5303). Then: 4-Methyl-2-oxopentanoate + CO2 <=> (2S)-2-Isopropyl-3-oxosuccinate (R01652). Non-enzymatic.

Isoleucine biosynthesis, pyruvate => 2-oxobutanoate (module M00535, partly present)
1) Pyruvate => (R)-2-Methylmalate. Reaction R07399. No gene is listed for this step.
2) (R)-2-Methylmalate => 2-Methylmaleate. (R)-2-Methylmalate <=> 2-Methylmaleate + H2O (R03896, EC 4.2.1.35). Catalysed by 3-isopropylmalate/(R)-2-methylmalate dehydratase large subunit: leuC, OI25_6700; 3-isopropylmalate/(R)-2-methylmalate dehydratase small subunit: leuD.
3) 2-Methylmaleate => D-erythro-3-Methylmalate. 2-Methylmaleate + H2O <=> D-erythro-3-Methylmalate (R03898, EC 4.2.1.35). Catalysed by 3-isopropylmalate/(R)-2-methylmalate dehydratase large subunit: leuC, OI25_6700; 3-isopropylmalate/(R)-2-methylmalate dehydratase small subunit: leuD.
4) D-erythro-3-Methylmalate => 2-Oxobutanoate. 2-Oxobutanoate + CO2 + NADH + H+ <=> D-erythro-3-Methylmalate + NAD+ (R00994, EC 1.1.1.85). Catalysed by 3-isopropylmalate dehydrogenase: leuB.

Further reactions
* L-Aspartate => 4-Phospho-L-aspartate. ATP + L-Aspartate <=> ADP + 4-Phospho-L-aspartate (R00480, EC 2.7.2.4). Catalysed by aspartate kinase: OI25_2977.
* 4-Phospho-L-aspartate => L-Aspartate 4-semialdehyde. L-Aspartate 4-semialdehyde + Orthophosphate + NADP+ <=> 4-Phospho-L-aspartate + NADPH + H+ (R02291, EC 1.2.1.11). Catalysed by aspartate-semialdehyde dehydrogenase: asd (OI25_5302).
* 2-Oxoglutarate <=> L-Glutamate. L-Alanine + 2-Oxoglutarate <=> Pyruvate + L-Glutamate (R00258, EC 2.6.1.2). Catalysed by alanine-synthesizing transaminase: OI25_3353.
* 2-Oxoglutarate => Succinyl-CoA. 2-Oxoglutarate + CoA + NAD+ <=> Succinyl-CoA + CO2 + NADH + H+ (R08549, EC 1.2.1.105). Catalysed by 2-oxoglutarate dehydrogenase E1 component: sucA (OI25_8); dihydrolipoyl dehydrogenase: lpdA (OI25_2839), lpdA (OI25_6); 2-oxoglutarate dehydrogenase E2 component (dihydrolipoamide succinyltransferase): sucB (OI25_7).
* 2-Oxoadipate => Glutaryl-CoA. 2-Oxoadipate + CoA + NAD+ <=> Glutaryl-CoA + CO2 + NADH + H+ (R01933, EC 1.2.1.-). Catalysed by dihydrolipoyl dehydrogenase: lpdA; 2-oxoglutarate dehydrogenase E2 component (dihydrolipoamide succinyltransferase): sucB.
* 2-Oxoadipate <=> L-2-Aminoadipate. L-2-Aminoadipate + 2-Oxoglutarate <=> 2-Oxoadipate + L-Glutamate (R01939, EC 2.6.1.39). Catalysed by 2-aminoadipate transaminase: OI25_5155, OI25_546.
* Pyruvate => Acetyl-CoA. Pyruvate + CoA + NAD+ <=> Acetyl-CoA + CO2 + NADH + H+ (R00209, EC 1.2.1.104). Catalysed by pyruvate dehydrogenase E1 component: aceE (OI25_2837); dihydrolipoyl dehydrogenase: lpdA; pyruvate dehydrogenase E2 component (dihydrolipoyllysine-residue acetyltransferase): aceF (OI25_2838).
* 3-Methyl-2-oxobutanoic acid => 2-Methylpropanoyl-CoA. 3-Methyl-2-oxobutanoic acid + CoA + NAD+ <=> 2-Methylpropanoyl-CoA + CO2 + NADH + H+ (R01210, EC 1.2.1.25). Catalysed by dihydrolipoyl dehydrogenase: lpdA.
* 2-Oxobutanoate <=> (S)-2-Aminobutanoate. (S)-2-Aminobutanoate + 2-Oxoglutarate <=> 2-Oxobutanoate + L-Glutamate (R10991, EC 2.6.1.42). Catalysed by branched-chain amino acid aminotransferase: ilvE.
* (S)-3-Methyl-2-oxopentanoic acid => (S)-2-Methylbutanoyl-CoA. (S)-3-Methyl-2-oxopentanoic acid + CoA + NAD+ <=> (S)-2-Methylbutanoyl-CoA + CO2 + NADH + H+ (R03171, EC 1.2.1.25). Catalysed by dihydrolipoyl dehydrogenase: lpdA.
* alpha-Isopropylmalate => (2R,3S)-3-Isopropylmalate. (2R,3S)-3-Isopropylmalate <=> alpha-Isopropylmalate (R10170, EC 4.2.1.33). Catalysed by 3-isopropylmalate/(R)-2-methylmalate dehydratase large subunit: leuC, OI25_6700; 3-isopropylmalate/(R)-2-methylmalate dehydratase small subunit: leuD.
* (2R,3S)-3-Isopropylmalate => 4-Methyl-2-oxopentanoate. (2R,3S)-3-Isopropylmalate + NAD+ <=> 4-Methyl-2-oxopentanoate + CO2 + NADH + H+ (R10052, EC 1.1.1.85). Catalysed by 3-isopropylmalate dehydrogenase: leuB.
* 4-Methyl-2-oxopentanoate <=> L-Leucine. L-Leucine + 2-Oxoglutarate <=> 4-Methyl-2-oxopentanoate + L-Glutamate (R01090, EC 2.6.1.42). Catalysed by branched-chain amino acid aminotransferase: ilvE.
* 4-Methyl-2-oxopentanoate => 3-Methylbutanoyl-CoA. 4-Methyl-2-oxopentanoate + CoA + NAD+ <=> 3-Methylbutanoyl-CoA + CO2 + NADH + H+ (R01651, EC 1.2.1.25). Catalysed by dihydrolipoyl dehydrogenase: lpdA.
* L-Alanine <=> Pyruvate. L-Alanine + Glyoxylate <=> Pyruvate + Glycine (R00369, EC 2.6.1.44, 2.6.1.-). Catalysed by alanine-glyoxylate transaminase / serine-glyoxylate transaminase / serine-pyruvate transaminase: OI25_5414, OI25_909; 2-aminoadipate transaminase: OI25_5155, OI25_546.
* 2-(2'-Methylthio)ethylmalic acid <=> 3-(2'-Methylthio)ethylmalic acid (R08620, EC 4.2.1.170). Catalysed by 3-isopropylmalate/(R)-2-methylmalate dehydratase large subunit: leuC, OI25_6700.
* Links 2-Oxo-5-methylthiopentanoic acid and Homomethionine. 2-Oxo-5-methylthiopentanoic acid + L-Amino acid <=> Homomethionine + 2-Oxo acid (R08622, EC 2.6.1.-). Catalysed by branched-chain amino acid aminotransferase: ilvE.
* 2-(3'-Methylthio)propylmalic acid <=> 3-(3'-Methylthio)propylmalic acid (R08624, EC 4.2.1.170). Catalysed by 3-isopropylmalate/(R)-2-methylmalate dehydratase large subunit: leuC, OI25_6700.
* Links 2-Oxo-6-methylthiohexanoic acid and Dihomomethionine. 2-Oxo-6-methylthiohexanoic acid + L-Amino acid <=> Dihomomethionine + 2-Oxo acid (R08626, EC 2.6.1.-). Catalysed by branched-chain amino acid aminotransferase: ilvE.
* 2-(4'-Methylthio)butylmalic acid <=> 3-(4'-Methylthio)butylmalic acid (R08628, EC 4.2.1.170). Catalysed by 3-isopropylmalate/(R)-2-methylmalate dehydratase large subunit: leuC, OI25_6700.
* 2-(5'-Methylthio)pentylmalic acid <=> 3-(5'-Methylthio)pentylmalic acid (R08634, EC 4.2.1.170). Catalysed by 3-isopropylmalate/(R)-2-methylmalate dehydratase large subunit: leuC, OI25_6700.
* 2-(6'-Methylthio)hexylmalic acid <=> 3-(6'-Methylthio)hexylmalic acid (R08641, EC 4.2.1.170). Catalysed by 3-isopropylmalate/(R)-2-methylmalate dehydratase large subunit: leuC, OI25_6700.
* 2-(7'-Methylthio)heptylmalic acid <=> 3-(7'-Methylthio)heptylmalic acid (R08645, EC 4.2.1.170). Catalysed by 3-isopropylmalate/(R)-2-methylmalate dehydratase large subunit: leuC, OI25_6700.

Modules complete in this genome
* Valine/isoleucine biosynthesis, pyruvate => valine / 2-oxobutanoate => isoleucine (M00019)
* Ornithine biosynthesis, glutamate => ornithine (M00028)
* Citrate cycle, first carbon oxidation, oxaloacetate => 2-oxoglutarate (M00010)
* Citrate cycle, second carbon oxidation, 2-oxoglutarate => oxaloacetate (M00011)
* Leucine biosynthesis, 2-oxoisovalerate => 2-oxoisocaproate (M00432)
* Pyruvate oxidation, pyruvate => acetyl-CoA (M00307)
